A KEGG organism pathway
Organism: Cuculus canorus (common cuckoo) (Eukaryotes > Animals > Birds > other Neoaves)
Projected from a reference pathway through KEGG orthologs, so not all of it need apply to this organism.
Only part of this genome's gene assignments is listed here.

Reaction sequence 1
1) Glycerone phosphate <=> D-Glyceraldehyde 3-phosphate. D-Glyceraldehyde 3-phosphate <=> Glycerone phosphate (R01015, EC 5.3.1.1). Catalysed by triosephosphate isomerase (TIM): TPI1 (104064363).
2) D-Glyceraldehyde 3-phosphate <=> 3-Phospho-D-glyceroyl phosphate. D-Glyceraldehyde 3-phosphate + Orthophosphate + NAD+ <=> 3-Phospho-D-glyceroyl phosphate + NADH + H+ (R01061, EC 1.2.1.12). Catalysed by glyceraldehyde 3-phosphate dehydrogenase (phosphorylating): GAPDH (104064377).
3) 3-Phospho-D-glyceroyl phosphate <=> 3-Phospho-D-glycerate. ATP + 3-Phospho-D-glycerate <=> ADP + 3-Phospho-D-glyceroyl phosphate (R01512, EC 2.7.2.3). Catalysed by phosphoglycerate kinase: PGK1 (104058468).
4) 3-Phospho-D-glycerate <=> 2-Phospho-D-glycerate. 2-Phospho-D-glycerate <=> 3-Phospho-D-glycerate (R01518, EC 5.4.2.11). Catalysed by 2,3-bisphosphoglycerate-dependent phosphoglycerate mutase: PGAM1 (104059791).
5) 2-Phospho-D-glycerate <=> Phosphoenolpyruvate. 2-Phospho-D-glycerate <=> Phosphoenolpyruvate + H2O (R00658, EC 4.2.1.11). Catalysed by enolase 1/2/3: ENO1 (104055579), ENO2 (104064362); enolase 4: ENO4 (104067803).
6) Phosphoenolpyruvate => Pyruvate. ATP + Pyruvate <=> ADP + Phosphoenolpyruvate (R00200, EC 2.7.1.40). Catalysed by pyruvate kinase: PKM (104065182).

Reaction sequence 2
1) D-Fructose 6-phosphate + D-Glyceraldehyde 3-phosphate <=> D-Erythrose 4-phosphate + D-Xylulose 5-phosphate (R01067, EC 2.2.1.1). Catalysed by transketolase: TKT (104066715).
2) D-Erythrose 4-phosphate + D-Fructose 6-phosphate <=> Sedoheptulose 7-phosphate + D-Glyceraldehyde 3-phosphate. Sedoheptulose 7-phosphate + D-Glyceraldehyde 3-phosphate <=> D-Erythrose 4-phosphate + D-Fructose 6-phosphate (R08575, EC 2.2.1.2). Catalysed by transaldolase: TALDO1 (104064428).
3) Sedoheptulose 7-phosphate + D-Glyceraldehyde 3-phosphate <=> D-Ribose 5-phosphate + D-Xylulose 5-phosphate (R01641, EC 2.2.1.1). Catalysed by transketolase: TKT.
4) D-Xylulose 5-phosphate <=> D-Ribulose 5-phosphate. D-Ribulose 5-phosphate <=> D-Xylulose 5-phosphate (R01529, EC 5.1.3.1). Catalysed by ribulose-phosphate 3-epimerase: RPE (104064580).
5) D-Ribulose 5-phosphate <=> D-Ribose 5-phosphate. D-Ribose 5-phosphate <=> D-Ribulose 5-phosphate (R01056, EC 5.3.1.6). Catalysed by ribose 5-phosphate isomerase A: RPIA (104054938).

Reaction sequence 3
1) Oxaloacetate + Acetyl-CoA => Citrate. Citrate + CoA <=> Acetyl-CoA + H2O + Oxaloacetate (R00351, EC 2.3.3.1). Catalysed by citrate synthase: CS (104055657).
2) Citrate => Isocitrate. Citrate <=> cis-Aconitate + H2O (R01325, EC 4.2.1.3). Catalysed by aconitate hydratase: ACO2 (104055537), ACO1 (104059502). Then: Isocitrate <=> cis-Aconitate + H2O (R01900, EC 4.2.1.3). Catalysed by aconitate hydratase: ACO2, ACO1. Alternatively: Citrate <=> Isocitrate (R01324, EC 4.2.1.3). Catalysed by aconitate hydratase: ACO2, ACO1.
3) Isocitrate => 2-Oxoglutarate. Isocitrate + NADP+ <=> Oxalosuccinate + NADPH + H+ (R01899, EC 1.1.1.42). Catalysed by isocitrate dehydrogenase: IDH2 (104056419), IDH1 (104058267). Then: Oxalosuccinate <=> 2-Oxoglutarate + CO2 (R00268, EC 1.1.1.42). Catalysed by isocitrate dehydrogenase: IDH2, IDH1. Alternatively: Isocitrate + NADP+ <=> 2-Oxoglutarate + CO2 + NADPH + H+ (R00267, EC 1.1.1.42). Catalysed by isocitrate dehydrogenase: IDH2, IDH1. Alternatively: Isocitrate + NAD+ <=> 2-Oxoglutarate + CO2 + NADH + H+ (R00709, EC 1.1.1.41). Catalysed by isocitrate dehydrogenase (NAD+): IDH3B (104055253), IDH3A (104056905), IDH3G (104059712).

Reaction sequence 4
1) 3-Phospho-D-glycerate <=> 3-Phosphonooxypyruvate. 3-Phospho-D-glycerate + NAD+ <=> 3-Phosphonooxypyruvate + NADH + H+ (R01513, EC 1.1.1.95). Catalysed by D-3-phosphoglycerate dehydrogenase / 2-oxoglutarate reductase: PHGDH (104063319).
2) 3-Phosphonooxypyruvate <=> O-Phospho-L-serine. O-Phospho-L-serine + 2-Oxoglutarate <=> 3-Phosphonooxypyruvate + L-Glutamate (R04173, EC 2.6.1.52). Catalysed by phosphoserine aminotransferase: PSAT1 (104058409).
3) O-Phospho-L-serine => L-Serine. O-Phospho-L-serine + H2O <=> L-Serine + Orthophosphate (R00582, EC 3.1.3.3). Catalysed by phosphoserine phosphatase: PSPH (104057324).

Reaction sequence 5
1) L-Glutamate => L-Glutamyl 5-phosphate. ATP + L-Glutamate <=> ADP + L-Glutamyl 5-phosphate (R00239, EC 2.7.2.11). Catalysed by delta-1-pyrroline-5-carboxylate synthetase: ALDH18A1 (104063114).
2) L-Glutamyl 5-phosphate => L-Glutamate 5-semialdehyde. L-Glutamate 5-semialdehyde + Orthophosphate + NADP+ <=> L-Glutamyl 5-phosphate + NADPH + H+ (R03313, EC 1.2.1.41). Catalysed by delta-1-pyrroline-5-carboxylate synthetase: ALDH18A1.
3) L-Glutamate 5-semialdehyde => (S)-1-Pyrroline-5-carboxylate. L-Glutamate 5-semialdehyde <=> (S)-1-Pyrroline-5-carboxylate + H2O (R03314). Non-enzymatic.
4) (S)-1-Pyrroline-5-carboxylate => L-Proline. L-Proline + NADP+ <=> (S)-1-Pyrroline-5-carboxylate + NADPH + H+ (R01251, EC 1.5.1.2). Catalysed by pyrroline-5-carboxylate reductase: PYCR1 (104057619), PYCR3 (104063950).

Reaction sequence 6
1) L-Serine + L-Homocysteine => L-Cystathionine. L-Serine + L-Homocysteine <=> L-Cystathionine + H2O (R01290, EC 4.2.1.22). Catalysed by cystathionine beta-synthase: 104059240, 104059241.
2) L-Cystathionine => L-Cysteine. L-Cystathionine + H2O <=> L-Cysteine + Ammonia + 2-Oxobutanoate (R01001, EC 4.4.1.1). Catalysed by cystathionine gamma-lyase: CTH (104066601).

Reaction sequence 7 (genes listed for only part of it)
1) Ammonia => Carbamoyl phosphate. 2 ATP + Ammonia + CO2 + H2O <=> 2 ADP + Orthophosphate + Carbamoyl phosphate (R00149, EC 6.3.4.16). Catalysed by carbamoyl-phosphate synthase (ammonia): CPS1 (104064581).
2) Carbamoyl phosphate + L-Ornithine => L-Citrulline. Carbamoyl phosphate + L-Ornithine <=> Orthophosphate + L-Citrulline (R01398, EC 2.1.3.3). Catalysed by ornithine carbamoyltransferase: OTC (104057274).
3) L-Citrulline + L-Aspartate => N-(L-Arginino)succinate. Reaction R01954.
4) N-(L-Arginino)succinate => L-Arginine + Fumarate. N-(L-Arginino)succinate <=> Fumarate + L-Arginine (R01086, EC 4.3.2.1). Catalysed by argininosuccinate lyase: 104056157, 104058660.
5) L-Arginine => L-Ornithine + Urea. L-Arginine + H2O <=> L-Ornithine + Urea (R00551, EC 3.5.3.1). Catalysed by arginase: ARG2 (104062915).

Further reactions
- 3-Methyl-2-oxobutanoic acid <=> L-Valine. L-Valine + 2-Oxoglutarate <=> 3-Methyl-2-oxobutanoic acid + L-Glutamate (R01214, EC 2.6.1.42). Catalysed by branched-chain amino acid aminotransferase: BCAT1 (104058536), 128849802.
- (S)-3-Methyl-2-oxopentanoic acid <=> L-Isoleucine. L-Isoleucine + 2-Oxoglutarate <=> (S)-3-Methyl-2-oxopentanoic acid + L-Glutamate (R02199, EC 2.6.1.42). Catalysed by branched-chain amino acid aminotransferase: BCAT1, 128849802.
- L-Homocysteine => L-Methionine. 5-Methyltetrahydrofolate + L-Homocysteine <=> Tetrahydrofolate + L-Methionine (R00946, EC 2.1.1.13). Catalysed by 5-methyltetrahydrofolate--homocysteine methyltransferase: MTR (104060354).
- L-Threonine => 2-Oxobutanoate. L-Threonine <=> 2-Oxobutanoate + Ammonia (R00996, EC 4.3.1.19). Catalysed by threonine dehydratase: 104063056; L-serine/L-threonine ammonia-lyase: SDSL (128853934).
- L-Methionine => S-Adenosyl-L-methionine. Orthophosphate + Diphosphate + S-Adenosyl-L-methionine <=> ATP + L-Methionine + H2O (R00177, EC 2.5.1.6). Catalysed by S-adenosylmethionine synthetase: MAT2B (104062922), MAT1A (104063038), MAT2A (104063194).
- N-Acetylornithine => L-Ornithine. N-Acetylornithine + H2O <=> Acetate + L-Ornithine (R00669, EC 3.5.1.14). Catalysed by aminoacylase: ACY1 (104066707).
- D-Fructose 6-phosphate <=> D-Fructose 1,6-bisphosphate. ATP + D-Fructose 6-phosphate <=> ADP + D-Fructose 1,6-bisphosphate (R00756, EC 2.7.1.11). Catalysed by 6-phosphofructokinase 1: PFKM (104055635), PFKP (104057004), PFKL (104067419).
- D-Fructose 1,6-bisphosphate <=> D-Glyceraldehyde 3-phosphate. D-Fructose 1,6-bisphosphate <=> Glycerone phosphate + D-Glyceraldehyde 3-phosphate (R01068, EC 4.1.2.13). Catalysed by fructose-bisphosphate aldolase, class I: ALDOC (104058649), ALDOA (104065026), ALDOB (104065710).
- Phenylpyruvate => L-Phenylalanine. L-Phenylalanine + 2-Oxoglutarate <=> Phenylpyruvate + L-Glutamate (R00694, EC 2.6.1.1). Catalysed by aspartate aminotransferase, cytoplasmic: GOT1 (104059775); aspartate aminotransferase, mitochondrial: GOT2 (104068335).
- 3-(4-Hydroxyphenyl)pyruvate => L-Tyrosine. L-Tyrosine + 2-Oxoglutarate <=> 3-(4-Hydroxyphenyl)pyruvate + L-Glutamate (R00734, EC 2.6.1.1). Catalysed by aspartate aminotransferase, cytoplasmic: GOT1; aspartate aminotransferase, mitochondrial: GOT2.
- D-Ribose 5-phosphate => 5-Phospho-alpha-D-ribose 1-diphosphate. ATP + D-Ribose 5-phosphate <=> AMP + 5-Phospho-alpha-D-ribose 1-diphosphate (R01049, EC 2.7.6.1). Catalysed by ribose-phosphate pyrophosphokinase: PRPS2 (104054890), PRPS1 (104069023).
- Pyruvate => Oxaloacetate. ATP + Pyruvate + HCO3- <=> ADP + Orthophosphate + Oxaloacetate (R00344, EC 6.4.1.1). Catalysed by pyruvate carboxylase: PC (104056235).
- L-Aspartate <=> Oxaloacetate. L-Aspartate + 2-Oxoglutarate <=> Oxaloacetate + L-Glutamate (R00355, EC 2.6.1.1). Catalysed by aspartate aminotransferase, cytoplasmic: GOT1; aspartate aminotransferase, mitochondrial: GOT2.
- L-Aspartate => L-Asparagine. ATP + L-Aspartate + L-Glutamine + H2O <=> AMP + Diphosphate + L-Asparagine + L-Glutamate (R00578, EC 6.3.5.4). Catalysed by asparagine synthase (glutamine-hydrolysing): ASNS (104060910).
- L-Glutamate => L-Glutamine. ATP + L-Glutamate + Ammonia <=> ADP + Orthophosphate + L-Glutamine (R00253, EC 6.3.1.2). Catalysed by glutamine synthetase: 104055876, GLUL (104058145).
- L-Threonine <=> Glycine. L-Threonine <=> Glycine + Acetaldehyde (R00751, EC 4.1.2.48). Catalysed by threonine aldolase: 104057633.
- Glycine <=> L-Serine. 5,10-Methylenetetrahydrofolate + Glycine + H2O <=> Tetrahydrofolate + L-Serine (R00945, EC 2.1.2.1). Catalysed by glycine hydroxymethyltransferase: SHMT1 (104060391), SHMT2 (104063983).
- L-Serine => Pyruvate. L-Serine <=> Pyruvate + Ammonia (R00220, EC 4.3.1.17, 4.3.1.19). Catalysed by threonine dehydratase: 104063056; L-serine/L-threonine ammonia-lyase: SDSL.
- 2-Oxoglutarate <=> L-Glutamate. L-Alanine + 2-Oxoglutarate <=> Pyruvate + L-Glutamate (R00258, EC 2.6.1.2). Catalysed by alanine transaminase: GPT2 (104055749), GPT (104058217), 128851315.
- (S)-1-Pyrroline-5-carboxylate => L-Proline. L-Proline + NAD+ <=> (S)-1-Pyrroline-5-carboxylate + NADH + H+ (R01248, EC 1.5.1.2). Catalysed by pyrroline-5-carboxylate reductase: PYCR1, PYCR3.
- L-Phenylalanine => L-Tyrosine. Tetrahydrobiopterin + L-Phenylalanine + Oxygen <=> Dihydrobiopterin + L-Tyrosine + H2O (R01795, EC 1.14.16.1). Catalysed by phenylalanine-4-hydroxylase: PAH (104058923).
- L-Leucine <=> 4-Methyl-2-oxopentanoate. L-Leucine + 2-Oxoglutarate <=> 4-Methyl-2-oxopentanoate + L-Glutamate (R01090, EC 2.6.1.42). Catalysed by branched-chain amino acid aminotransferase: BCAT1, 128849802.

The pathway described above: Biosynthesis of amino acids - Cuculus canorus (common cuckoo)
KEGG pathway cuca01230
Class: Pathway map

Modules complete in this genome
- Serine biosynthesis, glycerate-3P => serine (M00020)
- Cysteine biosynthesis, homocysteine + serine => cysteine (M00338)
- Citrate cycle, first carbon oxidation, oxaloacetate => 2-oxoglutarate (M00010)
- Glycolysis, core module involving three-carbon compounds (M00002)
- PRPP biosynthesis, ribose-5P => PRPP (M00005)
- Pentose phosphate pathway, non-oxidative phase, fructose-6P => ribose-5P (M00007)
- Proline biosynthesis, glutamate => proline (M00015)
